AGORA2 Streptococcus agalactiae FSL S3 603: Tryptophan metabolism
Organism: Streptococcus agalactiae FSL S3 603
6 reactions and 4 genes.

1. 5-Hydroxy-L-Tryptophan Decarboxy-Lyase, EC 4.1.1.28
   5-hydroxy-L-tryptophan + H+ → CO2 + Serotonin  (cytosol)
   Genes: SAG0030_RS119475 or WP_000019272.1
   MetaNetX MNXR95078

2. 5-Hydroxykynurenamine Decarboxy-Lyase, EC 4.1.1.28
   5-hydroxykynurenine + H+ → 5-Hydroxykynurenamine + CO2  (cytosol)
   Genes: SAG0030_RS119475 or WP_000019272.1
   MetaNetX MNXR279

3. Acetyl Coenzyme A C-Acetyltransferase, EC 2.3.1.9
   2 Acetyl-CoA ⇌ Acetoacetyl-CoA + CoA  (cytosol)
   Rhea 21039; KEGG R00238; MetaNetX MNXR95194

4. 5-(2-Formylethyl)-4,6-dihydroxypicolinate: NADP+ Oxidoreductase
   5-(beta-Formylethyl)-4,6-dihydroxypicolinate + H2O + NADP+ ⇌ 5-(beta-Carboxyethyl)-4,6-dihydroxypicolinate + 2 H+ + NADPH  (cytosol)
   Genes: WP_000542446.1 or SAG0030_RS120505

5. 5-(2-Formylethyl)-4,6-dihydroxypicolinate: NAD+ Oxidoreductase
   5-(beta-Formylethyl)-4,6-dihydroxypicolinate + H2O + NAD+ ⇌ 5-(beta-Carboxyethyl)-4,6-dihydroxypicolinate + 2 H+ + NADH  (cytosol)
   Genes: SAG0030_RS120505 or WP_000542446.1

6. L-Tryptophan Decarboxy-Lyase, EC 4.1.1.28
   H+ + L-tryptophan → CO2 + Tryptamine  (cytosol)
   Genes: SAG0030_RS119475 or WP_000019272.1
   Rhea 30342; KEGG R00685; MetaNetX MNXR101250

Genes: SAG0030_RS119475, WP_000019272.1, WP_000542446.1, SAG0030_RS120505